Glyoxylate and dicarboxylate metabolism in Companilactobacillus nodensis DSM 19682 = JCM 14932 = NBRC 107160
Subsystem of Lactobacillus nodensis DSM 19682 = JCM 14932 = NBRC 107160 (Tjmoutinho/Lactobacillus), a genome-scale metabolic model of Companilactobacillus nodensis DSM 19682 = JCM 14932 = NBRC 107160. It holds 6 reactions and 6 genes.
The model file names no subsystems; reactions are grouped by the subsystem or pathway that their identifiers have in BiGG, VMH, KEGG or MetaCyc, so a group may be only a fragment of its pathway.

1. (R)-Glycerate:NAD+ oxidoreductase (rxn01280_c), EC 1.1.1.60
   NAD + Glycerate <-> NADH + H+ + Tartronate semialdehyde  (cytosol)
   Genes: 1423775_._4_._peg_._1502 or 1423775_._4_._peg_._1502

2. (R)-Glycerate:NADP+ oxidoreductase (rxn01281_c), EC 1.1.1.60
   NADP + Glycerate <-> NADPH + H+ + Tartronate semialdehyde  (cytosol)
   Genes: 1423775_._4_._peg_._1502 or 1423775_._4_._peg_._1502

3. (R,R)-tartrate hydro-lyase (oxaloacetate-forming) (rxn00245_c), EC 4.2.1.32
   Tartrate -> H2O + Oxaloacetate  (cytosol)
   Genes: 1423775_._4_._peg_._1850 or 1423775_._4_._peg_._1849

4. glycine synthase (rxn00908_c), EC 1.4.4.2, 1.8.1.4, 2.1.2.10
   NAD + Glycine + Tetrahydrofolate <-> NADH + CO2 + NH3 + 5-10-Methylenetetrahydrofolate  (cytosol)
   Genes: 1423775_._4_._peg_._192

5. 4-hydroxy-2-oxoglutarate glyoxylate-lyase (pyruvate-forming) (rxn00328_c), EC 4.1.3.16, 4.1.3.42
   4-Hydroxy-2-oxoglutarate <-> Pyruvate + Glyoxalate  (cytosol)
   Genes: (1423775_._4_._peg_._1261 and 1423775_._4_._peg_._1261) or 1423775_._4_._peg_._1261

6. hydroxypyruvate carboxy-lyase (glycolaldehyde-forming) (rxn01014_c), EC 4.1.1.40
   H+ + Hydroxypyruvate <-> CO2 + Glycolaldehyde  (cytosol)
   Genes: 1423775_._4_._peg_._2560